Intracellular demand in an organism or community that the file does not name
Subsystem of NP_bin_55_pep (JianfengLiu1/Biohydrogen_GEMs_iMeta), a genome-scale metabolic model of an organism or community that the file does not name. It holds 1 reaction.
The model file names no subsystems; reactions are grouped by the subsystem or pathway that their identifiers have in BiGG, VMH, KEGG or MetaCyc, so a group may be only a fragment of its pathway.

Boundary reactions, cytosol, leaves the system: 4-Hydroxy-benzyl alcohol.